Pentose phosphate pathway in Bacteroides thetaiotaomicron
Subsystem of Bacteroides_thetaiotaomicron_VPI_5482.mat&Lactobacillus_plantarum_JDM1.mat (Aruldoss-Immanuel/Community_model), a genome-scale metabolic model of Bacteroides thetaiotaomicron. It holds 40 reactions and 47 genes.

- ATP + 2-deoxy-D-ribose -> 2-deoxy-D-ribose 5-phosphate(2-) + ADP + H+ in the c org1. Deoxyribokinase, encoded by 6666666.58896.peg.3819_org1 or 6666666.58896.peg.2990_org1 or 6666666.58896.peg.2995_org1 or 6666666.58896.peg.2994_org1.
- 2-deoxy-D-ribose 5-phosphate(2-) <-> acetaldehyde + Glyceraldehyde 3-phosphate in the c org1. 2-Deoxy-D-ribose-5-phosphate acetaldehyde-lyase, encoded by 6666666.58896.peg.3489_org1 or 6666666.58896.peg.4717_org1.
- Glyceraldehyde 3-phosphate + Sedoheptulose 7-phosphate <-> D-Erythrose 4-phosphate + D-Fructose 6-phosphate in the c org1. Transaldolase, encoded by 6666666.58896.peg.1769_org1.
- Sedoheptulose 1,7-bisphosphate <-> Dihydroxyacetone phosphate + D-Erythrose 4-phosphate in the c org1. Sedoheptulose 1,7-bisphosphate D-glyceraldehyde-3-phosphate-lyase, encoded by 6666666.58896.peg.1803_org1 or (6666666.58896.peg.1166_org1 or 6666666.58896.peg.1770_org1).
- D-Erythrose 4-phosphate + D-xylulose 5-phosphate(2-) <-> D-Fructose 6-phosphate + Glyceraldehyde 3-phosphate in the c org1. Transketolase, encoded by 6666666.58896.peg.367_org1.
- alpha-D-Ribose 5-phosphate + D-xylulose 5-phosphate(2-) <-> Glyceraldehyde 3-phosphate + Sedoheptulose 7-phosphate in the c org1. Transketolase, encoded by 6666666.58896.peg.367_org1.
- ATP + Sedoheptulose 7-phosphate -> ADP + H+ + Sedoheptulose 1,7-bisphosphate in the c org1. ATPSedoheptulose 7-phosphate 1-phosphotransferase, encoded by 6666666.58896.peg.2215_org1 or 6666666.58896.peg.1162_org1 or 6666666.58896.peg.3587_org1.
- 2-Dehydro-3-deoxy-D-gluconate 6-phosphate -> Glyceraldehyde 3-phosphate + pyruvate in the c org1. 2-dehydro-3-deoxy-phosphogluconate aldolase, no gene assigned.
- beta-D-glucose 6-phosphate + NADP+ <-> 6-phospho-D-glucono-1,5-lactone + H+ + NADPH in the c org1. beta-D-Glucose-6-phosphateNADP+ 1-oxoreductase, encoded by 226186.12.peg.1246_org1.
- D-Glucose 6-phosphate + NADP+ <-> 6-phospho-D-glucono-1,5-lactone + H+ + NADPH in the c org1. Glucose 6-Phosphate Dehydrogenase, encoded by 226186.12.peg.1246_org1.
- 6-phospho-D-glucono-1,5-lactone + H2O -> 6-Phospho-D-gluconate + H+ in the c org1. 6-Phosphogluconolactonase, encoded by 226186.12.peg.1245_org1.
- 6-Phospho-D-gluconate + NADP+ -> CO2 + NADPH + D-ribulose 5-phosphate(2-) in the c org1. Phosphogluconate Dehydrogenase, encoded by 6666666.58896.peg.1300_org1.
- D-ribulose 5-phosphate(2-) <-> D-xylulose 5-phosphate(2-) in the c org1. Ribulose 5-Phosphate 3-Epimerase, encoded by 6666666.58896.peg.4203_org1.
- alpha-D-Ribose 5-phosphate <-> D-ribulose 5-phosphate(2-) in the c org1. Ribose-5-Phosphate Isomerase, encoded by 6666666.58896.peg.2127_org1 or 226186.12.peg.345_org1.
- ATP + D-ribose -> ADP + H+ + alpha-D-Ribose 5-phosphate in the c org1. Ribokinase, encoded by 6666666.58896.peg.3819_org1 or 6666666.58896.peg.2990_org1 or 6666666.58896.peg.2995_org1 or 6666666.58896.peg.2994_org1.
- ATP + alpha-D-Ribose 5-phosphate <-> AMP + H+ + 5-Phospho-alpha-D-ribose 1-diphosphate in the c org1. Phosphoribosylpyrophosphate Synthetase, encoded by 6666666.58896.peg.789_org1.
- ATP + D-ribulose -> ADP + H+ + D-ribulose 5-phosphate(2-) in the c org1. D-Ribulokinase, encoded by 6666666.58896.peg.371_org1.
- ATP + L-Ribulose -> ADP + H+ + L-Ribulose 5-phosphate in the c org1. L-ribulokinase (L-ribulose), encoded by 6666666.58896.peg.371_org1.
- ATP + D-xylulose -> ADP + H+ + D-xylulose 5-phosphate(2-) in the c org1. Xylulokinase, encoded by 6666666.58896.peg.4715_org1 or 6666666.58896.peg.838_org1.
- ATP + 2-deoxy-D-ribose -> 2-deoxy-D-ribose 5-phosphate(2-) + ADP + H+ in the c org2. Deoxyribokinase, encoded by 644042.15.peg.1934_org2 or 644042.15.peg.3024_org2.
- 2-Dehydro-3-deoxy-D-gluconate 6-phosphate <-> Glyceraldehyde 3-phosphate + pyruvate in the c org2. 2-dehydro-3-deoxy-D-gluconate-6-phosphate, encoded by 644042.15.peg.586_org2.
- Glyceraldehyde 3-phosphate + Sedoheptulose 7-phosphate <-> D-Erythrose 4-phosphate + D-Fructose 6-phosphate in the c org2. Transaldolase, encoded by 644042.15.peg.2154_org2 or 644042.15.peg.2924_org2.
- Sedoheptulose 1,7-bisphosphate <-> Dihydroxyacetone phosphate + D-Erythrose 4-phosphate in the c org2. Sedoheptulose 1,7-bisphosphate D-glyceraldehyde-3-phosphate-lyase, encoded by 644042.15.peg.292_org2.
- D-Erythrose 4-phosphate + D-xylulose 5-phosphate(2-) <-> D-Fructose 6-phosphate + Glyceraldehyde 3-phosphate in the c org2. Transketolase, encoded by 644042.15.peg.2923_org2 or 644042.15.peg.910_org2.
- alpha-D-Ribose 5-phosphate + D-xylulose 5-phosphate(2-) <-> Glyceraldehyde 3-phosphate + Sedoheptulose 7-phosphate in the c org2. Transketolase, encoded by 644042.15.peg.2923_org2 or 644042.15.peg.910_org2.
- ATP + Sedoheptulose 7-phosphate -> ADP + H+ + Sedoheptulose 1,7-bisphosphate in the c org2. ATPSedoheptulose 7-phosphate 1-phosphotransferase, encoded by 644042.15.peg.1639_org2.
- beta-D-glucose 6-phosphate + NADP+ <-> 6-phospho-D-glucono-1,5-lactone + H+ + NADPH in the c org2. beta-D-Glucose-6-phosphateNADP+ 1-oxoreductase, encoded by 644042.15.peg.2219_org2.
- D-Glucose 6-phosphate + NADP+ <-> 6-phospho-D-glucono-1,5-lactone + H+ + NADPH in the c org2. Glucose 6-Phosphate Dehydrogenase, encoded by 644042.15.peg.2219_org2.
- 6-phospho-D-glucono-1,5-lactone + H2O -> 6-Phospho-D-gluconate + H+ in the c org2. 6-Phosphogluconolactonase, encoded by 644042.15.peg.1903_org2.
- 6-Phospho-D-gluconate + NADP+ -> CO2 + NADPH + D-ribulose 5-phosphate(2-) in the c org2. Phosphogluconate Dehydrogenase, encoded by 644042.15.peg.1081_org2 or 644042.15.peg.1325_org2.
- D-ribulose 5-phosphate(2-) <-> D-xylulose 5-phosphate(2-) in the c org2. Ribulose 5-Phosphate 3-Epimerase, encoded by 644042.15.peg.1396_org2.
- phosphate + D-xylulose 5-phosphate(2-) -> Acetyl phosphate + Glyceraldehyde 3-phosphate + H2O in the c org2. D-Xylulose 5-phosphate D-glyceraldehyde-3-phosphate-lyase, encoded by 644042.15.peg.2201_org2 or 644042.15.peg.2935_org2.
- alpha-D-Ribose 5-phosphate <-> D-ribulose 5-phosphate(2-) in the c org2. Ribose-5-Phosphate Isomerase, encoded by 644042.15.peg.318_org2 or 644042.15.peg.547_org2.
- ATP + D-gluconate -> 6-Phospho-D-gluconate + ADP + H+ in the c org2. gluconokinase, encoded by 644042.15.peg.1080_org2.
- beta D-glucose + NAD+ <-> Gluconolactone + H+ + NADH in the c org2. beta-D-Glucose:NAD+ 1-oxoreductase, encoded by 644042.15.peg.2511_org2.
- beta D-glucose + NADP+ <-> Gluconolactone + H+ + NADPH in the c org2. beta-D-Glucose:NADP+ 1-oxoreductase, encoded by 644042.15.peg.2511_org2.
- ATP + D-ribose -> ADP + H+ + alpha-D-Ribose 5-phosphate in the c org2. Ribokinase, encoded by 644042.15.peg.1934_org2 or 644042.15.peg.3024_org2.
- ATP + alpha-D-Ribose 5-phosphate <-> AMP + H+ + 5-Phospho-alpha-D-ribose 1-diphosphate in the c org2. Phosphoribosylpyrophosphate Synthetase, encoded by 644042.15.peg.1860_org2 or 644042.15.peg.401_org2.
- ATP + D-ribulose -> ADP + H+ + D-ribulose 5-phosphate(2-) in the c org2. D-Ribulokinase, encoded by 644042.15.peg.2940_org2.
- ATP + L-Ribulose -> ADP + H+ + L-Ribulose 5-phosphate in the c org2. L-ribulokinase (L-ribulose), encoded by 644042.15.peg.2940_org2.

Genes: 6666666.58896.peg.3819_org1, 6666666.58896.peg.2990_org1, 6666666.58896.peg.2995_org1, 6666666.58896.peg.2994_org1, 6666666.58896.peg.3489_org1, 6666666.58896.peg.4717_org1, 6666666.58896.peg.1803_org1, 6666666.58896.peg.1166_org1, 6666666.58896.peg.1770_org1, 226186.12.peg.1246_org1, 6666666.58896.peg.1300_org1, 6666666.58896.peg.2215_org1, 6666666.58896.peg.1162_org1, 6666666.58896.peg.3587_org1, 226186.12.peg.1245_org1, 6666666.58896.peg.789_org1, 6666666.58896.peg.371_org1, 6666666.58896.peg.4203_org1, 6666666.58896.peg.2127_org1, 226186.12.peg.345_org1, 6666666.58896.peg.1769_org1, 6666666.58896.peg.367_org1, 6666666.58896.peg.4715_org1, 6666666.58896.peg.838_org1, 644042.15.peg.1934_org2, 644042.15.peg.3024_org2, 644042.15.peg.586_org2, 644042.15.peg.292_org2, 644042.15.peg.2219_org2, 644042.15.peg.1081_org2, 644042.15.peg.1325_org2, 644042.15.peg.1080_org2, 644042.15.peg.2511_org2, 644042.15.peg.1639_org2, 644042.15.peg.1903_org2, 644042.15.peg.1860_org2, 644042.15.peg.401_org2, 644042.15.peg.2940_org2, 644042.15.peg.1396_org2, 644042.15.peg.318_org2, 644042.15.peg.547_org2, 644042.15.peg.2154_org2, 644042.15.peg.2924_org2, 644042.15.peg.2923_org2, 644042.15.peg.910_org2, 644042.15.peg.2201_org2, 644042.15.peg.2935_org2